# Pyruvate metabolism - Legionella pneumophila Paris (serogroup 1)
KEGG pathway lpp00620
Organism: Legionella pneumophila Paris (serogroup 1) (Prokaryotes > Bacteria > other Gammaproteobacteria > Legionella)
Projected from a reference pathway through KEGG orthologs, so not all of it need apply to this organism.
Class: Metabolism > Carbohydrate metabolism

Pyruvate oxidation, pyruvate => acetyl-CoA (module M00307, complete in this genome):
(1) Pyruvate + Thiamin diphosphate => 2-(alpha-Hydroxyethyl)thiamine diphosphate. Pyruvate + Thiamin diphosphate <=> 2-(alpha-Hydroxyethyl)thiamine diphosphate + CO2 (R00014, EC 1.2.4.1). Catalysed by pyruvate dehydrogenase E1 component: aceE (lpp1461).
(2) 2-(alpha-Hydroxyethyl)thiamine diphosphate + Enzyme N6-(lipoyl)lysine <=> [Dihydrolipoyllysine-residue acetyltransferase] S-acetyldihydrolipoyllysine + Thiamin diphosphate (R03270, EC 1.2.4.1). Catalysed by pyruvate dehydrogenase E1 component: aceE.
(3) [Dihydrolipoyllysine-residue acetyltransferase] S-acetyldihydrolipoyllysine <=> Acetyl-CoA + Enzyme N6-(dihydrolipoyl)lysine. Acetyl-CoA + Enzyme N6-(dihydrolipoyl)lysine <=> CoA + [Dihydrolipoyllysine-residue acetyltransferase] S-acetyldihydrolipoyllysine (R02569, EC 2.3.1.12). Catalysed by pyruvate dehydrogenase E2 component (dihydrolipoyllysine-residue acetyltransferase): aceF (lpp1460).
Alternative to steps 1-3: Pyruvate => Acetyl-CoA. Pyruvate + CoA + NAD+ <=> Acetyl-CoA + CO2 + NADH + H+ (R00209, EC 1.2.1.104). Catalysed by pyruvate dehydrogenase E1 component: aceE; dihydrolipoyl dehydrogenase: lpd (lpp1459); pyruvate dehydrogenase E2 component (dihydrolipoyllysine-residue acetyltransferase): aceF. Alternatively: 2 Reduced ferredoxin + Acetyl-CoA + CO2 + 2 H+ <=> 2 Oxidized ferredoxin + Pyruvate + CoA (R01196, EC 1.2.7.11). Catalysed by 2-oxoglutarate/2-oxoacid ferredoxin oxidoreductase subunit alpha: lpp1009; 2-oxoglutarate/2-oxoacid ferredoxin oxidoreductase subunit beta: lpp1010.
(4) Enzyme N6-(dihydrolipoyl)lysine <=> Enzyme N6-(lipoyl)lysine. Enzyme N6-(dihydrolipoyl)lysine + NAD+ <=> Enzyme N6-(lipoyl)lysine + NADH + H+ (R07618, EC 1.8.1.4). Catalysed by dihydrolipoyl dehydrogenase: lpd.

Phosphate acetyltransferase-acetate kinase pathway, acetyl-CoA => acetate (module M00579, complete in this genome):
(1) Acetyl-CoA <=> Acetyl phosphate. Acetyl-CoA + Orthophosphate <=> CoA + Acetyl phosphate (R00230, EC 2.3.1.8). Catalysed by phosphate acetyltransferase: pta (lpp2215).
(2) Acetyl phosphate <=> Acetate. ATP + Acetate <=> ADP + Acetyl phosphate (R00315, EC 2.7.2.1). Catalysed by acetate kinase: ack (lpp2216).

CAM (Crassulacean acid metabolism), dark (module M00168, complete in this genome):
(1) Phosphoenolpyruvate + CO2 => Oxaloacetate. Orthophosphate + Oxaloacetate <=> H2O + Phosphoenolpyruvate + CO2 (R00345, EC 4.1.1.31). Catalysed by phosphoenolpyruvate carboxylase: lpp1572.
(2) Oxaloacetate <=> (S)-Malate. (S)-Malate + NAD+ <=> Oxaloacetate + NADH + H+ (R00342, EC 1.1.1.37). Catalysed by malate dehydrogenase: mdh (lpp2301).

Further reactions:
(S)-Malate <=> Pyruvate + CO2. (S)-Malate + NADP+ <=> Pyruvate + CO2 + NADPH + H+ (R00216, EC 1.1.1.40). Catalysed by malate dehydrogenase (oxaloacetate-decarboxylating)(NADP+): lpp0705.
Pyruvate <=> Phosphoenolpyruvate. ATP + Pyruvate + H2O <=> AMP + Phosphoenolpyruvate + Orthophosphate (R00199, EC 2.7.9.2). Catalysed by pyruvate, water dikinase: ppsA (lpp0867).
Phosphoenolpyruvate => Pyruvate. ATP + Pyruvate <=> ADP + Phosphoenolpyruvate (R00200, EC 2.7.1.40). Catalysed by pyruvate kinase: lpp0151.
Acetyl phosphate => Acetate. Acetyl phosphate + H2O <=> Acetate + Orthophosphate (R00317, EC 3.6.1.7). Catalysed by acylphosphatase: lpp1853.
Acetate <=> Acetyl adenylate. ATP + Acetate <=> Diphosphate + Acetyl adenylate (R00316, EC 6.2.1.1). Catalysed by acetyl-CoA synthetase: acsB (lpp0141).
Acetyl adenylate <=> Acetyl-CoA. Acetyl adenylate + CoA <=> AMP + Acetyl-CoA (R00236, EC 6.2.1.1). Catalysed by acetyl-CoA synthetase: acsB.
Acetyl-CoA => Acetoacetyl-CoA. 2 Acetyl-CoA <=> CoA + Acetoacetyl-CoA (R00238, EC 2.3.1.9). Catalysed by acetyl-CoA C-acetyltransferase: lpp1788, lpp1555.
(S)-Malate <=> Pyruvate. (S)-Malate + NAD+ <=> Pyruvate + CO2 + NADH + H+ (R00214, EC 1.1.1.38). Catalysed by malate dehydrogenase (oxaloacetate-decarboxylating): sfcA (lpp1243), lpp3043.
Pyruvate => Oxaloacetate. ATP + Pyruvate + HCO3- <=> ADP + Orthophosphate + Oxaloacetate (R00344, EC 6.4.1.1). Catalysed by pyruvate carboxylase subunit A: lpp2718; pyruvate carboxylase subunit B: dcoA (lpp0531).
Acetyl-CoA => Malonyl-CoA. ATP + Acetyl-CoA + HCO3- <=> ADP + Orthophosphate + Malonyl-CoA (R00742, EC 6.4.1.2). Catalysed by acetyl-CoA carboxylase, biotin carboxylase subunit: accC (lpp0528); acetyl-CoA carboxylase carboxyl transferase subunit alpha: accA (lpp0849); acetyl-CoA carboxylase carboxyl transferase subunit beta: accD (lpp1295); acetyl-CoA carboxylase biotin carboxyl carrier protein: accB (lpp0529).
Phosphoenolpyruvate => Pyruvate. Nucleoside triphosphate + Pyruvate <=> NDP + Phosphoenolpyruvate (R02320, EC 2.7.1.40). Catalysed by pyruvate kinase: lpp0151.
(S)-Malate <=> Fumarate. (S)-Malate <=> Fumarate + H2O (R01082, EC 4.2.1.2). Catalysed by fumarate hydratase, class II: fumC (lpp3005).
Ethanol <=> Acetaldehyde. Ethanol + NADP+ <=> Acetaldehyde + NADPH + H+ (R00746, EC 1.1.1.2). Catalysed by alcohol dehydrogenase (NADP+): lpp0663.
Ethanol <=> Acetaldehyde. Ethanol + NAD+ <=> Acetaldehyde + NADH + H+ (R00754, EC 1.1.1.1). Catalysed by alcohol dehydrogenase, propanol-preferring: lpp2558.
(R)-S-Lactoylglutathione => (R)-Lactate. (R)-S-Lactoylglutathione + H2O <=> Glutathione + (R)-Lactate (R01736, EC 3.1.2.6). Catalysed by hydroxyacylglutathione hydrolase: gloB (lpp1258).
(R)-S-Lactoylglutathione <=> Methylglyoxal. (R)-S-Lactoylglutathione <=> Glutathione + Methylglyoxal (R02530, EC 4.4.1.5). Catalysed by lactoylglutathione lyase: lpp1846.

Compounds on the reference map, across all species:
Pyruvate; Acetyl-CoA; Acetate; Oxaloacetate; Succinate; Formate; Thiamin diphosphate; Phosphoenolpyruvate; Malonyl-CoA; Acetaldehyde; Fumarate; (S)-Malate; (S)-Lactate; Acetyl phosphate; (R)-Lactate; Acetoacetyl-CoA; (S)-Lactaldehyde; Ethanol; Methylglyoxal; (R)-Lactaldehyde; (R)-2-Hydroxybutane-1,2,4-tricarboxylate; (R)-2-Ethylmalate; alpha-Isopropylmalate; Acetylenedicarboxylate; (R)-S-Lactoylglutathione; 2-Hydroxyethylenedicarboxylate; 2-(alpha-Hydroxyethyl)thiamine diphosphate; Acetyl adenylate; 2-Propylmalate; Enzyme N6-(lipoyl)lysine; Enzyme N6-(dihydrolipoyl)lysine; [Dihydrolipoyllysine-residue acetyltransferase] S-acetyldihydrolipoyllysine

Modules complete in this genome:
Phosphate acetyltransferase-acetate kinase pathway, acetyl-CoA => acetate (M00579)
CAM (Crassulacean acid metabolism), dark (M00168)
Pyruvate oxidation, pyruvate => acetyl-CoA (M00307)

Related pathways:
Glycolysis / Gluconeogenesis; Citrate cycle (TCA cycle); Fatty acid biosynthesis; Alanine, aspartate and glutamate metabolism; Glycine, serine and threonine metabolism; Valine, leucine and isoleucine biosynthesis; Lysine biosynthesis; Glyoxylate and dicarboxylate metabolism; Propanoate metabolism; Butanoate metabolism; Nicotinate and nicotinamide metabolism
